PlantCoreMetabolism v1.3.0 (NAMlab/PlantEd): xanthophyllcycle, antheraxanthinandviolaxanthinbiosynthesis
Organism: an organism or community that the file does not name
6 reactions.

- ASCORBATE + CPD1F-133 => L-DEHYDRO-ASCORBATE + WATER + CPD1F-131 in the plastid. RXN-7984:NIL (EC 1.10.99.3), no gene assigned.
- ASCORBATE + CPD1F-131 => L-DEHYDRO-ASCORBATE + CPD1F-130 + WATER in the plastid. RXN-7985:NIL (EC 1.10.99.3), no gene assigned.
- ASCORBATE + CPD1F-133 => L-DEHYDRO-ASCORBATE + CPD1F-131 + WATER in the plastid. RXN-7984:NIL (EC 1.10.99.3), no gene assigned.
- ASCORBATE + CPD1F-131 => CPD1F-130 + L-DEHYDRO-ASCORBATE + WATER in the plastid. RXN-7985:NIL (EC 1.10.99.3), no gene assigned.
- ASCORBATE + CPD1F-133 => L-DEHYDRO-ASCORBATE + CPD1F-131 + WATER in the plastid. RXN-7984:NIL (EC 1.10.99.3), no gene assigned.
- ASCORBATE + CPD1F-131 => CPD1F-130 + L-DEHYDRO-ASCORBATE + WATER in the plastid. RXN-7985:NIL (EC 1.10.99.3), no gene assigned.